Secondary bile acid biosynthesis - Limosilactobacillus reuteri I5007
KEGG pathway lrt00121
Organism: Limosilactobacillus reuteri I5007 (Prokaryotes > Bacteria > Bacilli > Limosilactobacillus)
Projected from a reference pathway through KEGG orthologs, so not all of it need apply to this organism.
Class: Metabolism > Lipid metabolism

[Genes]
LRI_1179: conjugated bile salt hydrolase [K01442; EC 3.5.1.24]
